Folate Metabolism in an organism or community that the file does not name
Subsystem of GCF_001422545 (apachecolab/GEM-Generation-Pipeline), a genome-scale metabolic model of an organism or community that the file does not name. It holds 12 reactions and 14 genes.
The model file names no subsystems; reactions are grouped by the subsystem or pathway that their identifiers have in BiGG, VMH, KEGG or MetaCyc, so a group may be only a fragment of its pathway.

1. Alkaline phosphatase  Dihydroneopterin, EC 3.1.3.1
   2-Amino-4-hydroxy-6-(erythro-1,2,3-trihydroxypropyl)dihydropteridine triphosphate + 3 H2O → Dihydroneopterin + 2 H+ + 3 Phosphate  (cytosol)
   Genes: WP_056849917.1

2. Folate reductase, EC 1.5.1.3
   Folate + NADPH + H+ → 7,8-Dihydrofolate + NADP+  (cytosol)
   Genes: WP_056851280.1

3. 2-amino-4-hydroxy-6-hydroxymethyldihydropteridine diphosphokinase
   2 Amino 4 hydroxy 6 hydroxymethyl 7 8 dihydropteridine + ATP → 2 Amino 4 hydroxy 6 hydroxymethyl 7 8 dihydropteridine diphosphate + AMP + H+  (cytosol)
   Genes: WP_056849735.1

4. Dihydropteroate synthase, EC 2.5.1.15
   2 Amino 4 hydroxy 6 hydroxymethyl 7 8 dihydropteridine diphosphate + 4-Aminobenzoate → Dihydropteroate + Diphosphate  (cytosol)
   Genes: WP_056851980.1

5. 5 formethyltetrahydrofolate cyclo ligase, EC 6.3.3.2
   5-Formyltetrahydrofolate + ATP → ADP + 5,10-Methenyltetrahydrofolate + Phosphate  (cytosol)
   Genes: WP_056850639.1

6. Methenyltetrahydrofolate cyclohydrolase, EC 1.5.1.15, 3.5.4.9
   H2O + 5,10-Methenyltetrahydrofolate ⇌ 10-Formyltetrahydrofolate + H+  (cytosol)
   Genes: WP_056848805.1

7. Formyltetrahydrofolate deformylase, EC 3.5.1.10
   10-Formyltetrahydrofolate + H2O → Formate + H+ + 5,6,7,8-Tetrahydrofolate  (cytosol)
   Genes: WP_056850606.1

8. Glycine Cleavage System, EC 1.4.4.2, 1.8.1.4, 2.1.2.10
   Glycine + NAD+ + 5,6,7,8-Tetrahydrofolate → CO2 + 5,10-Methylenetetrahydrofolate + NADH + Ammonium  (cytosol)
   Genes: WP_056851969.1 or (WP_056850178.1 and WP_056850984.1) or (WP_056850941.1 and WP_056851969.1)

9. Methylenetetrahydrofolate dehydrogenase (NADP), EC 1.5.1.5
   5,10-Methylenetetrahydrofolate + NADP+ ⇌ 5,10-Methenyltetrahydrofolate + NADPH  (cytosol)
   Genes: WP_056848805.1

10. Tetrahydrofolate aminomethyltransferase, EC 2.1.2.10
   H2O + 5,10-Methenyltetrahydrofolate → 5-Formyltetrahydrofolate + H+  (cytosol)
   Genes: WP_056851165.1

11. Methylenetetrahydrofolate dehydrogenase  NAD, EC 1.5.1.15
   5,10-Methylenetetrahydrofolate + NAD+ → 5,10-Methenyltetrahydrofolate + NADH  (cytosol)
   Genes: WP_056849839.1

12. 5 10 methylenetetrahydrofolatereductase  NADPH, EC 1.5.1.20
   2 H+ + 5,10-Methylenetetrahydrofolate + NADPH → 5-Methyltetrahydrofolate + NADP+  (cytosol)
   Genes: WP_056851032.1